Tetrahydrobiopterin metabolism in Streptococcus mutans 21
Subsystem of AGORA2 Streptococcus mutans 21, a genome-scale metabolic model of Streptococcus mutans 21, version 2.01. It holds 4 reactions and 4 genes.

1. 6, 7-Dihydropteridine Reductase (DHPR), EC 1.5.1.34
   6,7-dihydrobiopterin + H+ + NADH → NAD+ + 5,6,7,8-tetrahydrobiopterin  (cytosol)
   Genes: SMU93_RS05610 or SMU93_RS04770

2. GTP Cyclohydrolase I (GTPCI), EC 3.5.4.16
   GTP + H2O → 7,8-dihydroneopterin 3-triphosphate(4-) + Formate + H+  (cytosol)
   Genes: 857112.3.678_1.peg

3. 6-Pyruvoyltetrahydropterin Synthase (PTHPS), EC 4.2.3.12
   7,8-dihydroneopterin 3-triphosphate(4-) → 6-pyruvoyl-5,6,7,8-tetrahydropterin + triphosphate(5-)  (cytosol)
   Genes: queD

4. NADPH:6, 7-Dihydropteridine Oxidoreductase Ec:1.5.1.34 (r0398)
   6,7-dihydrobiopterin + H+ + NADPH → NADP+ + 5,6,7,8-tetrahydrobiopterin  (cytosol)
   Genes: SMU93_RS05610 or SMU93_RS04770

Genes: SMU93_RS05610, SMU93_RS04770, 857112.3.678_1.peg, queD